Gut microbiome atlas model msp_0052: Purine metabolism
Organism: Blautia sp. CAG:257 (metagenomic species pangenome msp_0052)
74 reactions.
The model file names no subsystems; reactions are grouped by the subsystem or pathway that their identifiers have in BiGG, VMH, KEGG or MetaCyc, so a group may be only a fragment of its pathway.

1. ATP phosphohydrolase (protein-secreting), EC 3.6.1.3, 3.6.1.5, 3.6.1.8, 3.6.1.15, 3.6.3.1, 3.6.3.2, 3.6.3.3, 3.6.3.4, 3.6.3.5, 3.6.3.6, 3.6.3.7, 3.6.3.8, 3.6.3.9, 3.6.3.10, 3.6.3.11, 3.6.3.12, 3.6.3.14, 3.6.3.15, 3.6.3.16, 3.6.3.17, 3.6.3.18, 3.6.3.19, 3.6.3.20, 3.6.3.21, 3.6.3.22, 3.6.3.23, 3.6.3.24, 3.6.3.25, 3.6.3.26, 3.6.3.27, 3.6.3.28, 3.6.3.29, 3.6.3.30, 3.6.3.31, 3.6.3.32, 3.6.3.33, 3.6.3.34, 3.6.3.35, 3.6.3.36, 3.6.3.37, 3.6.3.38, 3.6.3.39, 3.6.3.40, 3.6.3.41, 3.6.3.42, 3.6.3.43, 3.6.3.44, 3.6.3.46, 3.6.3.47, 3.6.3.48, 3.6.3.49, 3.6.3.50, 3.6.3.51, 3.6.3.52, 3.6.3.53, 3.6.4.1, 3.6.4.2, 3.6.4.3, 3.6.4.4, 3.6.4.5, 3.6.4.6, 3.6.4.7, 3.6.4.8, 3.6.4.9, 3.6.4.10, 3.6.4.11, 3.6.1.-
   H2O + ATP → ADP + Phosphate + H+  (cytosol)

2. ATP pyrophosphate-lyase (cyclizing), EC 4.6.1.1
   ATP → PPi + cAMP  (cytosol)

3. ATP:AMP phosphotransferase, EC 2.7.4.3
   ATP + AMP ⇌ 2 ADP  (cytosol)

4. ATP:carbamate phosphotransferase, EC 2.7.2.2
   ATP + CO2 + NH3 ⇌ ADP + H+ + Carbamoylphosphate  (cytosol)

5. AMP phosphoribohydrolase, EC 3.2.2.4
   H2O + AMP ⇌ ribose-5-phosphate + Adenine  (cytosol)

6. AMP:pyrophosphate phosphoribosyltransferase, EC 2.4.2.7, 2.4.2.8
   PRPP + Adenine → PPi + AMP  (cytosol)

7. Adenine aminohydrolase, EC 3.5.4.2
   H2O + H+ + Adenine → NH3 + HYXN  (cytosol)

8. IMP:pyrophosphate phosphoribosyltransferase, EC 2.4.2.8
   PRPP + HYXN → PPi + IMP  (cytosol)

9. Inosine 5'-monophosphate phosphohydrolase, EC 3.1.3.5, 3.1.3.5
   H2O + IMP → Phosphate + H+ + Inosine  (cytosol)

10. Inosine ribohydrolase, EC 3.2.2.1, 3.2.2.2, 3.2.2.8
   H2O + Inosine ⇌ D-Ribose + HYXN  (cytosol)

11. Adenosine ribohydrolase, EC 3.2.2.1, 3.2.2.7, 3.2.2.8
   H2O + Adenosine ⇌ D-Ribose + Adenine  (cytosol)

12. Guanosine ribohydrolase, EC 3.2.2.1, 3.2.2.8
   H2O + Guanosine ⇌ D-Ribose + Guanine  (cytosol)

13. Xanthosine ribohydrolase, EC 3.2.2.1, 3.2.2.8
   H2O + Xanthosine ⇌ D-Ribose + XAN  (cytosol)

14. Xanthine:NAD+ oxidoreductase, EC 1.17.1.4, 1.1.1.204
   H2O + NAD + HYXN ⇌ NADH + H+ + XAN  (cytosol)

15. xanthine:NAD+ oxidoreductase, EC 1.17.1.4, 1.1.1.204
   H2O + NAD + XAN → NADH + H+ + Urate  (cytosol)

16. XMP:pyrophosphate phosphoribosyltransferase, EC 2.4.2.22, 2.4.2.8
   PRPP + XAN → PPi + XMP  (cytosol)

17. IMP:NAD+ oxidoreductase, EC 1.1.1.205
   H2O + NAD + IMP ⇌ NADH + H+ + XMP  (cytosol)

18. Xanthosine-5'-phosphate:ammonia ligase (AMP-forming), EC 6.3.4.1, 6.3.5.2
   ATP + NH3 + XMP ⇌ PPi + AMP + H+ + GMP  (cytosol)

19. ATP:(d)GMP phosphotransferase, EC 2.7.4.8
   ATP + GMP ⇌ ADP + GDP  (cytosol)

20. Guanosine 5'-monophosphate phosphohydrolase, EC 3.1.3.5, 3.1.3.5
   H2O + GMP → Phosphate + H+ + Guanosine  (cytosol)

21. guanosine:orthophosphate ribosyltransferase, EC 2.4.2.1, 2.4.2.15
   Phosphate + H+ + Guanosine ⇌ Guanine + Ribose 1-phosphate  (cytosol)

22. GMP:pyrophosphate phosphoribosyltransferase, EC 2.4.2.7, 2.4.2.8, 2.4.2.22
   PRPP + Guanine → PPi + GMP  (cytosol)

23. Guanine aminohydrolase, EC 3.5.4.3
   H2O + H+ + Guanine → NH3 + XAN  (cytosol)

24. Xanthosine:orthophosphate ribosyltransferase, EC 2.4.2.1
   Phosphate + H+ + Xanthosine ⇌ XAN + Ribose 1-phosphate  (cytosol)

25. Adenosine:orthophosphate ribosyltransferase, EC 2.4.2.1
   Phosphate + H+ + Adenosine ⇌ Adenine + Ribose 1-phosphate  (cytosol)

26. Deoxyadenosine:orthophosphate ribosyltransferase, EC 2.4.2.1, 2.4.2.4
   Phosphate + H+ + Deoxyadenosine ⇌ Adenine + deoxyribose-1-phosphate  (cytosol)

27. Deoxyguanosine:orthophosphate ribosyltransferase, EC 2.4.2.1, 2.4.2.4
   Phosphate + H+ + Deoxyguanosine ⇌ Guanine + deoxyribose-1-phosphate  (cytosol)

28. Deoxyinosine:orthophosphate ribosyltransferase, EC 2.4.2.1, 2.4.2.4
   Phosphate + H+ + Deoxyinosine ⇌ HYXN + deoxyribose-1-phosphate  (cytosol)

29. inosine:orthophosphate ribosyltransferase, EC 2.4.2.1, 2.4.2.15
   Phosphate + H+ + Inosine ⇌ HYXN + Ribose 1-phosphate  (cytosol)

30. Xanthosine-5'-phosphate:L-glutamine amido-ligase (AMP-forming), EC 6.3.5.2
   H2O + ATP + L-Glutamine + XMP → PPi + AMP + L-Glutamate + H+ + GMP  (cytosol)

31. Xanthosine 5'-phosphate phosphohydrolase, EC 3.1.3.5, 3.1.3.5
   H2O + XMP → Phosphate + H+ + Xanthosine  (cytosol)

32. IMP 1,2-hydrolase (decyclizing), EC 3.5.4.10
   H2O + IMP ⇌ FAICAR  (cytosol)

33. IMP:L-aspartate ligase (GDP-forming), EC 6.3.4.4
   GTP + L-Aspartate + IMP ⇌ Phosphate + GDP + 2 H+ + Adenylosuccinate  (cytosol)

34. N6-(1,2-Dicarboxyethyl)AMP AMP-lyase, EC 4.3.2.2
   Adenylosuccinate ⇌ AMP + Fumarate  (cytosol)

35. 1-(5'-Phosphoribosyl)-5-amino-4-(N-succinocarboxamide)-imidazole, EC 4.3.2.2
   SAICAR ⇌ Fumarate + AICAR  (cytosol)

36. 10-Formyltetrahydrofolate:5'-phosphoribosyl-5-amino-4-, EC 2.1.2.3
   10-Formyltetrahydrofolate + AICAR → Tetrahydrofolate + FAICAR  (cytosol)

37. Adenosine 5'-monophosphate phosphohydrolase, EC 3.1.3.5, 3.1.3.5
   H2O + AMP → Phosphate + H+ + Adenosine  (cytosol)

38. Adenosine aminohydrolase, EC 3.5.4.4
   H2O + H+ + Adenosine → NH3 + Inosine  (cytosol)

39. P1,P4-Bis(5'-adenosyl) tetraphosphate nucleotidohydrolase, EC 3.6.1.17
   H2O + AppppA → ATP + AMP  (cytosol)

40. Guanosine 5'-triphosphate pyrophosphohydrolase, EC 3.6.1.8, 3.6.1.19
   H2O + GTP → PPi + GMP  (cytosol)

41. ATP:GTP 3'-pyrophosphotransferase, EC 2.7.6.5
   ATP + GTP → AMP + Guanosine 5'-triphosphate,3'-diphosphate  (cytosol)

42. Guanosine 3'-diphosphate 5'-triphosphate 5'-phosphohydrolase, EC 3.6.1.11, 3.6.1.40
   H2O + Guanosine 5'-triphosphate,3'-diphosphate → Phosphate + H+ + Guanosine 3',5'-bis(diphosphate)  (cytosol)

43. GTP:pyruvate O2-phosphotransferase, EC 2.7.1.40
   GDP + Phosphoenolpyruvate → Pyruvate + GTP  (cytosol)

44. GTP pyrophosphate-lyase (cyclizing), EC 4.6.1.1, 4.6.1.2
   GTP → PPi + cGMP  (cytosol)

45. Inosine 5'-triphosphate pyrophosphohydrolase, EC 3.6.1.8, 3.6.1.19
   H2O + ITP → PPi + IMP  (cytosol)

46. ADPribose ribophosphohydrolase, EC 3.6.1.13
   H2O + ADPribose → AMP + ribose-5-phosphate  (cytosol)

47. 5-Phosphoribosylamine:pyrophosphate phosphoribosyltransferase, EC 2.4.2.14
   H2O + L-Glutamine + PRPP → PPi + L-Glutamate + 5-Phosphoribosylamine  (cytosol)

48. 5-Phospho-D-ribosylamine:glycine ligase (ADP-forming), EC 6.3.4.13
   ATP + Glycine + 5-Phosphoribosylamine → ADP + Phosphate + H+ + GAR  (cytosol)

49. 10-Formyltetrahydrofolate:5'-phosphoribosylglycinamide, EC 2.1.2.2
   10-Formyltetrahydrofolate + GAR → H+ + Tetrahydrofolate + N-Formyl-GAR  (cytosol)

50. 5'-Phosphoribosylformylglycinamide:L-glutamine amido-ligase, EC 6.3.5.3
   H2O + ATP + L-Glutamine + N-Formyl-GAR → ADP + Phosphate + L-Glutamate + H+ + 5'-Phosphoribosylformylglycinamidine  (cytosol)

51. 2-(Formamido)-N1-(5-phosphoribosyl)acetamidine cyclo-ligase, EC 6.3.3.1
   ATP + 5'-Phosphoribosylformylglycinamidine ⇌ ADP + Phosphate + H+ + AIR  (cytosol)

52. P1,P4-Bis(5'-nucleosyl)-tetraphosphate nucleotidohydrolase, EC 3.6.1.17
   H2O + GppppG → GTP + GMP  (cytosol)

53. allantoate amidinohydrolase (decarboxylating), EC 3.5.3.9
   H2O + 2 H+ + Allantoate → CO2 + NH3 + Ureidoglycine  (cytosol)

54. Deoxyadenosine aminohydrolase, EC 3.5.4.4
   H2O + H+ + Deoxyadenosine → NH3 + Deoxyinosine  (cytosol)

55. P1,P4-Bis(5'-nucleosyl)-tetraphosphate nucleotidohydrolase, EC 3.6.1.17
   H2O + XppppX → XMP + XTP  (cytosol)

56. XTP pyrophosphohydrolase, EC 3.6.1.19
   H2O + XTP → PPi + XMP  (cytosol)

57. 2'-Deoxyinosine-5'-triphosphate pyrophosphohydrolase, EC 3.6.1.19
   H2O + dITP → PPi + dIMP  (cytosol)

58. 2',3'-Cyclic AMP 3'-nucleotidohydrolase, EC 3.1.4.16
   H2O + 2',3'-Cyclic AMP → 3'-AMP  (cytosol)

59. 3'-Adenosine monophosphate phosphohydrolase, EC 3.1.3.6
   H2O + 3'-AMP → Phosphate + H+ + Adenosine  (cytosol)

60. 1-(5'-Phosphoribosyl)-5-amino-4-imidazolecarboxamide:pyrophosphate, EC 2.4.2.7
   PRPP + 5-Amino-4-imidazolecarboxyamide → PPi + AICAR  (cytosol)

61. 1-(5-Phosphoribosyl)-5-amino-4-carboxyimidazole:L-aspartate ligase, EC 6.3.2.6
   ATP + L-Aspartate + 5'-Phosphoribosyl-4-carboxy-5-aminoimidazole → ADP + Phosphate + 2 H+ + SAICAR  (cytosol)

62. 2',3'-Cyclic GMP 3'-nucleotidohydrolase, EC 3.1.4.16
   H2O + 2',3'-Cyclic GMP → Gp  (cytosol)

63. Guanosine 3'-phosphate phosphohydrolase, EC 3.1.3.6
   H2O + Gp → Phosphate + H+ + Guanosine  (cytosol)

64. 5-carboxyamino-1-(5-phospho-D-ribosyl)imidazole carboxymutase, EC 5.4.99.18
   5'-Phosphoribosyl-4-carboxy-5-aminoimidazole → H+ + 5-phosphoribosyl-5-carboxyaminoimidazole  (cytosol)

65. Ribonucleotide reductase: GTP, EC 1.17.4.2
   GTP + trdrd → H2O + dGTP + trdox  (cytosol)

66. 2'-Deoxyguanosine 5'-triphosphate pyrophosphohydrolase, EC 3.6.1.19
   H2O + dGTP → PPi + dGMP  (cytosol)

67. 2'-Deoxyguanosine 5'-monophosphate phosphohydrolase, EC 3.1.3.5, 3.1.3.5
   H2O + dGMP → Phosphate + H+ + Deoxyguanosine  (cytosol)

68. dGTP triphosphohydrolase, EC 3.1.5.1
   H+ + Deoxyguanosine + Triphosphate → H2O + dGTP  (cytosol)

69. ATP:(d)GMP phosphotransferase, EC 2.7.4.12, 2.7.4.8
   ATP + dGMP ⇌ ADP + dGDP  (cytosol)

70. dATP:pyruvate O2-phosphotransferase, EC 2.7.1.40
   Phosphoenolpyruvate + dGDP → Pyruvate + dGTP  (cytosol)

71. Urea amidohydrolase, EC 3.5.1.5
   H2O + 2 H+ + Urea → CO2 + 2 NH3  (cytosol)

72. (-)-Ureidoglycolate urea-lyase, EC 4.3.2.3
   Ureidoglycolate → Glyoxalate + Urea  (cytosol)

73. (S)-Ureidoglycolate:NAD+ oxidoreductase, EC 1.1.1.154
   NADH + H+ + Oxalurate → NAD + Ureidoglycolate  (cytosol)

74. (S)-Ureidoglycolate:NADP+ oxidoreductase, EC 1.1.1.154
   NADP + Ureidoglycolate ⇌ NADPH + H+ + Oxalurate  (cytosol)